Pathway: Biosynthesis of nucleotide sugars - Streptomyces davaonensis
KEGG pathway sdv01250
Organism: Streptomyces davaonensis (Prokaryotes > Bacteria > Actinomycetota > Streptomyces)
Genes are placed on KEGG's reference pathway by orthology. The organism may not use every step.
Class: Pathway map

UDP-MurNAc biosynthesis, Fru-6P => UDP-MurNAc (module M00995, complete in this genome):
(1) D-Fructose 6-phosphate => D-Glucosamine 6-phosphate. L-Glutamine + D-Fructose 6-phosphate <=> L-Glutamate + D-Glucosamine 6-phosphate (R00768, EC 2.6.1.16). Catalysed by glutamine---fructose-6-phosphate transaminase (isomerizing): glmS1 (BN159_3681), glmS3 (BN159_5481).
(2) D-Glucosamine 6-phosphate => alpha-D-Glucosamine 1-phosphate. alpha-D-Glucosamine 1-phosphate <=> D-Glucosamine 6-phosphate (R02060, EC 5.4.2.10). Catalysed by phosphoglucosamine mutase: glmM (BN159_3686).
(3) alpha-D-Glucosamine 1-phosphate => N-Acetyl-alpha-D-glucosamine 1-phosphate. Acetyl-CoA + alpha-D-Glucosamine 1-phosphate <=> CoA + N-Acetyl-alpha-D-glucosamine 1-phosphate (R05332, EC 2.3.1.157). Catalysed by bifunctional UDP-N-acetylglucosamine pyrophosphorylase / glucosamine-1-phosphate N-acetyltransferase: glmU (BN159_5154).
(4) N-Acetyl-alpha-D-glucosamine 1-phosphate => UDP-N-acetyl-alpha-D-glucosamine. UTP + N-Acetyl-alpha-D-glucosamine 1-phosphate <=> Diphosphate + UDP-N-acetyl-alpha-D-glucosamine (R00416, EC 2.7.7.23). Catalysed by bifunctional UDP-N-acetylglucosamine pyrophosphorylase / glucosamine-1-phosphate N-acetyltransferase: glmU.
(5) UDP-N-acetyl-alpha-D-glucosamine => UDP-N-acetyl-3-(1-carboxyvinyl)-D-glucosamine. Phosphoenolpyruvate + UDP-N-acetyl-alpha-D-glucosamine <=> UDP-N-acetyl-3-(1-carboxyvinyl)-D-glucosamine + Orthophosphate (R00660, EC 2.5.1.7). Catalysed by UDP-N-acetylglucosamine 1-carboxyvinyltransferase: BN159_2433, murA (BN159_5338).
(6) UDP-N-acetyl-3-(1-carboxyvinyl)-D-glucosamine => UDP-N-acetylmuramate. UDP-N-acetylmuramate + NAD+ <=> UDP-N-acetyl-3-(1-carboxyvinyl)-D-glucosamine + NADH + H+ (R03191, EC 1.3.1.98). Catalysed by UDP-N-acetylmuramate dehydrogenase: murB (BN159_3752). Alternatively: UDP-N-acetylmuramate + NADP+ <=> UDP-N-acetyl-3-(1-carboxyvinyl)-D-glucosamine + NADPH + H+ (R03192, EC 1.3.1.98). Catalysed by UDP-N-acetylmuramate dehydrogenase: murB.

UDP-Glc biosynthesis, Glc => UDP-Glc (module M00549, complete in this genome):
(1) alpha-D-Glucose => alpha-D-Glucose 6-phosphate. ATP + alpha-D-Glucose <=> ADP + alpha-D-Glucose 6-phosphate (R01786, EC 2.7.1.2). Catalysed by glucokinase: BN159_2040, BN159_4879, glkA (BN159_6308), BN159_7842. Alternatively: Polyphosphate + alpha-D-Glucose <=> Polyphosphate + alpha-D-Glucose 6-phosphate (R02189, EC 2.7.1.63). Catalysed by polyphosphate glucokinase: ppgK (BN159_3341).
(2) alpha-D-Glucose 6-phosphate => D-Glucose 1-phosphate. D-Glucose 1-phosphate <=> alpha-D-Glucose 6-phosphate (R00959, EC 5.4.2.2). Catalysed by phosphoglucomutase: celB3 (BN159_1225).
(3) D-Glucose 1-phosphate => UDP-glucose. UTP + D-Glucose 1-phosphate <=> Diphosphate + UDP-glucose (R00289, EC 2.7.7.9). Catalysed by UTP--glucose-1-phosphate uridylyltransferase: yngB (BN159_5086).

dTDP-L-Rha biosynthesis, Glc-1P => dTDP-L-Rha (module M00793, complete in this genome):
(1) D-Glucose 1-phosphate => dTDP-glucose. dTTP + D-Glucose 1-phosphate <=> Diphosphate + dTDP-glucose (R02328, EC 2.7.7.24). Catalysed by glucose-1-phosphate thymidylyltransferase: strD1 (BN159_1025), strD3 (BN159_2354), acbA (BN159_2503).
(2) dTDP-glucose => dTDP-4-oxo-6-deoxy-D-glucose. dTDP-glucose <=> dTDP-4-oxo-6-deoxy-D-glucose + H2O (R06513, EC 4.2.1.46). Catalysed by dTDP-glucose 4,6-dehydratase: BN159_0692, strE1 (BN159_1024), strE3 (BN159_2353), acbB (BN159_2502).
(3) dTDP-4-oxo-6-deoxy-D-glucose <=> dTDP-4-dehydro-beta-L-rhamnose (R06514, EC 5.1.3.13). Catalysed by dTDP-4-dehydrorhamnose 3,5-epimerase: strM (BN159_1019), rmlC (BN159_2504).
(4) dTDP-4-dehydro-beta-L-rhamnose => dTDP-L-rhamnose. dTDP-L-rhamnose + NADP+ <=> dTDP-4-dehydro-beta-L-rhamnose + NADPH + H+ (R02777, EC 1.1.1.133). Catalysed by dTDP-4-dehydrorhamnose reductase: strL (BN159_1023).

GDP-Man biosynthesis, Fru-6P => GDP-Man (module M01000, complete in this genome):
(1) D-Fructose 6-phosphate <=> D-Mannose 6-phosphate. D-Mannose 6-phosphate <=> D-Fructose 6-phosphate (R00772, EC 5.3.1.8). Catalysed by mannose-6-phosphate isomerase: BN159_5267.
(2) D-Mannose 6-phosphate <=> D-Mannose 1-phosphate (R01818, EC 5.4.2.8). Catalysed by phosphomannomutase: BN159_3482, BN159_5264; mannose-1-phosphate guanylyltransferase / phosphomannomutase: BN159_7206.
(3) D-Mannose 1-phosphate => GDP-mannose. GTP + D-Mannose 1-phosphate <=> Diphosphate + GDP-mannose (R00885, EC 2.7.7.13). Catalysed by mannose-1-phosphate guanylyltransferase: BN159_5253; mannose-1-phosphate guanylyltransferase / phosphomannomutase: BN159_7206.

UDP-Gal biosynthesis, Gal => UDP-Gal (module M00554, complete in this genome):
(1) alpha-D-Galactose => alpha-D-Galactose 1-phosphate. ATP + alpha-D-Galactose <=> ADP + alpha-D-Galactose 1-phosphate (R01092, EC 2.7.1.6). Catalysed by galactokinase: galK (BN159_5138).
(2) alpha-D-Galactose 1-phosphate => UDP-alpha-D-galactose. UDP-glucose + alpha-D-Galactose 1-phosphate <=> D-Glucose 1-phosphate + UDP-alpha-D-galactose (R00955, EC 2.7.7.12). Catalysed by UDPglucose--hexose-1-phosphate uridylyltransferase: galT (BN159_5136).

dTDP-L-olivose biosynthesis (module M00801, partly present):
(1) dTDP-4-oxo-6-deoxy-D-glucose => dTDP-3,4-dioxo-2,6-dideoxy-D-glucose. dTDP-4-oxo-6-deoxy-D-glucose <=> dTDP-3,4-dioxo-2,6-dideoxy-D-glucose + H2O (R05518, EC 4.2.1.159). Catalysed by dTDP-4-dehydro-6-deoxy-alpha-D-glucopyranose 2,3-dehydratase: BN159_2519.
(2) dTDP-3,4-dioxo-2,6-dideoxy-D-glucose => dTDP-4-oxo-2,6-dideoxy-D-glucose. dTDP-3,4-dioxo-2,6-dideoxy-D-glucose + NADPH + H+ <=> dTDP-4-oxo-2,6-dideoxy-D-glucose + NADP+ (R05526, EC 1.1.1.384). Catalysed by dTDP-3,4-didehydro-2,6-dideoxy-alpha-D-glucose 3-reductase: BN159_2520.
(3) dTDP-4-oxo-2,6-dideoxy-D-glucose => dTDP-4-oxo-2,6-dideoxy-L-mannose. Reaction R08597. No gene is listed for this step.
(4) dTDP-4-oxo-2,6-dideoxy-L-mannose => dTDP-L-olivose. Reaction R06434. No gene is listed for this step.

Further reactions:
* N-Acetyl-D-mannosamine 6-phosphate => N-Acetylneuraminate 9-phosphate. N-Acetylneuraminate 9-phosphate + Orthophosphate <=> N-Acetyl-D-mannosamine 6-phosphate + Phosphoenolpyruvate + H2O (R04435, EC 2.5.1.56). Catalysed by N-acetylneuraminate synthase: BN159_3517.
* UDP-N-acetyl-alpha-D-glucosamine => UDP-N-acetyl-2-amino-2-deoxy-D-glucuronate. UDP-N-acetyl-alpha-D-glucosamine + 2 NAD+ + H2O <=> UDP-N-acetyl-2-amino-2-deoxy-D-glucuronate + 2 NADH + 2 H+ (R00421, EC 1.1.1.136). Catalysed by UDP-N-acetyl-D-glucosamine dehydrogenase: BN159_3647, BN159_3691.
* N-Acetyl-D-mannosamine => N-Acetylneuraminate. N-Acetylneuraminate + Orthophosphate <=> N-Acetyl-D-mannosamine + Phosphoenolpyruvate + H2O (R01804, EC 2.5.1.56). Catalysed by N-acetylneuraminate synthase: BN159_3517.
* UDP-glucose => UDP-glucuronate. UDP-glucose + H2O + 2 NAD+ <=> UDP-glucuronate + 2 NADH + 2 H+ (R00286, EC 1.1.1.22). Catalysed by UDPglucose 6-dehydrogenase: rkpK1 (BN159_0695), rkpK3 (BN159_5239).
* UDP-N-acetyl-alpha-D-glucosamine <=> UDP-N-acetyl-D-mannosamine (R00420, EC 5.1.3.14). Catalysed by UDP-N-acetylglucosamine 2-epimerase (non-hydrolysing): mnaA (BN159_6421).
* UDP-glucose <=> UDP-alpha-D-galactose (R00291, EC 5.1.3.2). Catalysed by UDP-glucose 4-epimerase: galE1 (BN159_0694), exoB1 (BN159_1610), BN159_3986, galE3 (BN159_5137), exoB3 (BN159_5299).
* D-Glucose 1-phosphate => ADP-glucose. ATP + D-Glucose 1-phosphate <=> Diphosphate + ADP-glucose (R00948, EC 2.7.7.27). Catalysed by glucose-1-phosphate adenylyltransferase: glgC (BN159_1472).
* dTDP-6-deoxy-beta-L-talose <=> dTDP-L-rhamnose (R10279, EC 5.1.3.25). Catalysed by dTDP-L-rhamnose 4-epimerase: BN159_2304.
* alpha-D-Glucose 6-phosphate <=> D-Fructose 6-phosphate (R13199, EC 5.3.1.9). Catalysed by glucose-6-phosphate isomerase: pgi1 (BN159_1810), pgi2 (BN159_6541).
* D-Fructose => D-Fructose 6-phosphate. ATP + D-Fructose <=> ADP + D-Fructose 6-phosphate (R00760, EC 2.7.1.4). Catalysed by fructokinase: BN159_6526.

Modules complete in this genome:
* UDP-Glc biosynthesis, Glc => UDP-Glc (M00549)
* UDP-Gal biosynthesis, Gal => UDP-Gal (M00554)
* dTDP-L-Rha biosynthesis, Glc-1P => dTDP-L-Rha (M00793)
* UDP-GlcNAc biosynthesis, prokaryotes, Fru-6P => UDP-GlcNAc (M00909)
* UDP-MurNAc biosynthesis, Fru-6P => UDP-MurNAc (M00995)
* GDP-Man biosynthesis, Fru-6P => GDP-Man (M01000)
